A KEGG organism pathway
Organism: Shewanella decolorationis (Prokaryotes > Bacteria > other Gammaproteobacteria > Shewanella) (part 1 of 8)
The steps and any description are KEGG's general ones. This genome's genes are matched to them by orthology.

Reaction sequence 1:
1) Acetyl-[acyl-carrier protein] + Malonyl-[acyl-carrier protein] <=> Acetoacetyl-[acp]. Acetyl-[acyl-carrier protein] + Malonyl-[acyl-carrier protein] <=> Acetoacetyl-[acp] + CO2 + Acyl-carrier protein (R04355, EC 2.3.1.179, 2.3.1.41). Catalysed by 3-oxoacyl-[acyl-carrier-protein] synthase I: D0436_01920, fabB (D0436_08430); 3-oxoacyl-[acyl-carrier-protein] synthase II: fabF (D0436_13640).
2) Acetoacetyl-[acp] <=> (3R)-3-Hydroxybutanoyl-[acyl-carrier protein]. (3R)-3-Hydroxybutanoyl-[acyl-carrier protein] + NADP+ <=> Acetoacetyl-[acp] + NADPH + H+ (R04533, EC 1.1.1.100). Catalysed by 3-oxoacyl-[acyl-carrier protein] reductase: D0436_01910, fabG (D0436_13650), D0436_14745.
3) (3R)-3-Hydroxybutanoyl-[acyl-carrier protein] <=> But-2-enoyl-[acyl-carrier protein]. (3R)-3-Hydroxybutanoyl-[acyl-carrier protein] <=> But-2-enoyl-[acyl-carrier protein] + H2O (R04428, EC 4.2.1.59). Catalysed by 3-hydroxyacyl-[acyl-carrier protein] dehydratase / trans-2-decenoyl-[acyl-carrier protein] isomerase: fabA (D0436_08965); 3-hydroxyacyl-[acyl-carrier-protein] dehydratase: fabZ (D0436_14935).
4) But-2-enoyl-[acyl-carrier protein] <=> Butyryl-[acp]. Butyryl-[acp] + NAD+ <=> But-2-enoyl-[acyl-carrier protein] + NADH + H+ (R04429, EC 1.3.1.9). Catalysed by enoyl-[acyl-carrier protein] reductase / trans-2-enoyl-CoA reductase (NAD+): D0436_14215.
5) Butyryl-[acp] + Malonyl-[acyl-carrier protein] <=> 3-Oxohexanoyl-[acp]. Butyryl-[acp] + Malonyl-[acyl-carrier protein] <=> 3-Oxohexanoyl-[acp] + CO2 + Acyl-carrier protein (R04952, EC 2.3.1.179, 2.3.1.41). Catalysed by 3-oxoacyl-[acyl-carrier-protein] synthase I: D0436_01920, fabB; 3-oxoacyl-[acyl-carrier-protein] synthase II: fabF.
6) 3-Oxohexanoyl-[acp] <=> (3R)-3-Hydroxyhexanoyl-[acyl-carrier protein]. (3R)-3-Hydroxyhexanoyl-[acyl-carrier protein] + NADP+ <=> 3-Oxohexanoyl-[acp] + NADPH + H+ (R04953, EC 1.1.1.100). Catalysed by 3-oxoacyl-[acyl-carrier protein] reductase: D0436_01910, fabG, D0436_14745.
7) (3R)-3-Hydroxyhexanoyl-[acyl-carrier protein] <=> trans-Hex-2-enoyl-[acp]. (3R)-3-Hydroxyhexanoyl-[acyl-carrier protein] <=> trans-Hex-2-enoyl-[acp] + H2O (R04954, EC 4.2.1.59). Catalysed by 3-hydroxyacyl-[acyl-carrier protein] dehydratase / trans-2-decenoyl-[acyl-carrier protein] isomerase: fabA; 3-hydroxyacyl-[acyl-carrier-protein] dehydratase: fabZ.
8) trans-Hex-2-enoyl-[acp] <=> Hexanoyl-[acp]. Hexanoyl-[acp] + NAD+ <=> trans-Hex-2-enoyl-[acp] + NADH + H+ (R04955, EC 1.3.1.9). Catalysed by enoyl-[acyl-carrier protein] reductase / trans-2-enoyl-CoA reductase (NAD+): D0436_14215.
9) Hexanoyl-[acp] + Malonyl-[acyl-carrier protein] <=> 3-Oxooctanoyl-[acp]. Hexanoyl-[acp] + Malonyl-[acyl-carrier protein] <=> 3-Oxooctanoyl-[acp] + CO2 + Acyl-carrier protein (R04957, EC 2.3.1.179, 2.3.1.41). Catalysed by 3-oxoacyl-[acyl-carrier-protein] synthase I: D0436_01920, fabB; 3-oxoacyl-[acyl-carrier-protein] synthase II: fabF.
10) 3-Oxooctanoyl-[acp] <=> (3R)-3-Hydroxyoctanoyl-[acyl-carrier protein]. (3R)-3-Hydroxyoctanoyl-[acyl-carrier protein] + NADP+ <=> 3-Oxooctanoyl-[acp] + NADPH + H+ (R04536, EC 1.1.1.100). Catalysed by 3-oxoacyl-[acyl-carrier protein] reductase: D0436_01910, fabG, D0436_14745.
11) (3R)-3-Hydroxyoctanoyl-[acyl-carrier protein] <=> trans-Oct-2-enoyl-[acp]. (3R)-3-Hydroxyoctanoyl-[acyl-carrier protein] <=> trans-Oct-2-enoyl-[acp] + H2O (R04537, EC 4.2.1.59). Catalysed by 3-hydroxyacyl-[acyl-carrier protein] dehydratase / trans-2-decenoyl-[acyl-carrier protein] isomerase: fabA; 3-hydroxyacyl-[acyl-carrier-protein] dehydratase: fabZ.
12) trans-Oct-2-enoyl-[acp] <=> Octanoyl-[acp]. Octanoyl-[acp] + NAD+ <=> trans-Oct-2-enoyl-[acp] + NADH + H+ (R04958, EC 1.3.1.9). Catalysed by enoyl-[acyl-carrier protein] reductase / trans-2-enoyl-CoA reductase (NAD+): D0436_14215.
13) Octanoyl-[acp] + Malonyl-[acyl-carrier protein] <=> 3-Oxodecanoyl-[acp]. Octanoyl-[acp] + Malonyl-[acyl-carrier protein] <=> 3-Oxodecanoyl-[acp] + CO2 + Acyl-carrier protein (R04960, EC 2.3.1.179, 2.3.1.41). Catalysed by 3-oxoacyl-[acyl-carrier-protein] synthase I: D0436_01920, fabB; 3-oxoacyl-[acyl-carrier-protein] synthase II: fabF.
14) 3-Oxodecanoyl-[acp] <=> (3R)-3-Hydroxydecanoyl-[acyl-carrier protein]. (3R)-3-Hydroxydecanoyl-[acyl-carrier protein] + NADP+ <=> 3-Oxodecanoyl-[acp] + NADPH (R04534, EC 1.1.1.100). Catalysed by 3-oxoacyl-[acyl-carrier protein] reductase: D0436_01910, fabG, D0436_14745.
15) (3R)-3-Hydroxydecanoyl-[acyl-carrier protein] <=> trans-Dec-2-enoyl-[acp]. (3R)-3-Hydroxydecanoyl-[acyl-carrier protein] <=> trans-Dec-2-enoyl-[acp] + H2O (R04535, EC 4.2.1.59). Catalysed by 3-hydroxyacyl-[acyl-carrier protein] dehydratase / trans-2-decenoyl-[acyl-carrier protein] isomerase: fabA; 3-hydroxyacyl-[acyl-carrier-protein] dehydratase: fabZ.
16) trans-Dec-2-enoyl-[acp] <=> Decanoyl-[acp]. Decanoyl-[acp] + NAD+ <=> trans-Dec-2-enoyl-[acp] + NADH + H+ (R04961, EC 1.3.1.9). Catalysed by enoyl-[acyl-carrier protein] reductase / trans-2-enoyl-CoA reductase (NAD+): D0436_14215.
17) Decanoyl-[acp] + Malonyl-[acyl-carrier protein] <=> 3-Oxododecanoyl-[acp]. Decanoyl-[acp] + Malonyl-[acyl-carrier protein] <=> 3-Oxododecanoyl-[acp] + CO2 + Acyl-carrier protein (R04963, EC 2.3.1.179, 2.3.1.41). Catalysed by 3-oxoacyl-[acyl-carrier-protein] synthase I: D0436_01920, fabB; 3-oxoacyl-[acyl-carrier-protein] synthase II: fabF.
18) 3-Oxododecanoyl-[acp] <=> (3R)-3-Hydroxydodecanoyl-[acyl-carrier protein]. (3R)-3-Hydroxydodecanoyl-[acyl-carrier protein] + NADP+ <=> 3-Oxododecanoyl-[acp] + NADPH + H+ (R04964, EC 1.1.1.100). Catalysed by 3-oxoacyl-[acyl-carrier protein] reductase: D0436_01910, fabG, D0436_14745.
19) (3R)-3-Hydroxydodecanoyl-[acyl-carrier protein] <=> trans-Dodec-2-enoyl-[acp]. (3R)-3-Hydroxydodecanoyl-[acyl-carrier protein] <=> trans-Dodec-2-enoyl-[acp] + H2O (R04965, EC 4.2.1.59). Catalysed by 3-hydroxyacyl-[acyl-carrier protein] dehydratase / trans-2-decenoyl-[acyl-carrier protein] isomerase: fabA; 3-hydroxyacyl-[acyl-carrier-protein] dehydratase: fabZ.
20) trans-Dodec-2-enoyl-[acp] <=> Dodecanoyl-[acyl-carrier protein]. Dodecanoyl-[acyl-carrier protein] + NAD+ <=> trans-Dodec-2-enoyl-[acp] + NADH + H+ (R04724, EC 1.3.1.9). Catalysed by enoyl-[acyl-carrier protein] reductase / trans-2-enoyl-CoA reductase (NAD+): D0436_14215.
21) Dodecanoyl-[acyl-carrier protein] + Malonyl-[acyl-carrier protein] <=> 3-Oxotetradecanoyl-[acp]. Dodecanoyl-[acyl-carrier protein] + Malonyl-[acyl-carrier protein] <=> 3-Oxotetradecanoyl-[acp] + CO2 + Acyl-carrier protein (R04726, EC 2.3.1.179, 2.3.1.41). Catalysed by 3-oxoacyl-[acyl-carrier-protein] synthase I: D0436_01920, fabB; 3-oxoacyl-[acyl-carrier-protein] synthase II: fabF.
22) 3-Oxotetradecanoyl-[acp] <=> (3R)-3-Hydroxytetradecanoyl-[acyl-carrier protein]. (3R)-3-Hydroxytetradecanoyl-[acyl-carrier protein] + NADP+ <=> 3-Oxotetradecanoyl-[acp] + NADPH + H+ (R04566, EC 1.1.1.100). Catalysed by 3-oxoacyl-[acyl-carrier protein] reductase: D0436_01910, fabG, D0436_14745.
23) (3R)-3-Hydroxytetradecanoyl-[acyl-carrier protein] <=> trans-Tetradec-2-enoyl-[acp]. (3R)-3-Hydroxytetradecanoyl-[acyl-carrier protein] <=> trans-Tetradec-2-enoyl-[acp] + H2O (R04568, EC 4.2.1.59). Catalysed by 3-hydroxyacyl-[acyl-carrier protein] dehydratase / trans-2-decenoyl-[acyl-carrier protein] isomerase: fabA; 3-hydroxyacyl-[acyl-carrier-protein] dehydratase: fabZ.
24) trans-Tetradec-2-enoyl-[acp] <=> Tetradecanoyl-[acp]. Tetradecanoyl-[acp] + NAD+ <=> trans-Tetradec-2-enoyl-[acp] + NADH + H+ (R04966, EC 1.3.1.9). Catalysed by enoyl-[acyl-carrier protein] reductase / trans-2-enoyl-CoA reductase (NAD+): D0436_14215.
25) Tetradecanoyl-[acp] + Malonyl-[acyl-carrier protein] <=> 3-Oxohexadecanoyl-[acp]. Tetradecanoyl-[acp] + Malonyl-[acyl-carrier protein] <=> 3-Oxohexadecanoyl-[acp] + CO2 + Acyl-carrier protein (R04968, EC 2.3.1.179, 2.3.1.41). Catalysed by 3-oxoacyl-[acyl-carrier-protein] synthase I: D0436_01920, fabB; 3-oxoacyl-[acyl-carrier-protein] synthase II: fabF.
26) 3-Oxohexadecanoyl-[acp] <=> (3R)-3-Hydroxypalmitoyl-[acyl-carrier protein]. (3R)-3-Hydroxypalmitoyl-[acyl-carrier protein] + NADP+ <=> 3-Oxohexadecanoyl-[acp] + NADPH + H+ (R04543, EC 1.1.1.100). Catalysed by 3-oxoacyl-[acyl-carrier protein] reductase: D0436_01910, fabG, D0436_14745.
27) (3R)-3-Hydroxypalmitoyl-[acyl-carrier protein] <=> trans-Hexadec-2-enoyl-[acp]. (3R)-3-Hydroxypalmitoyl-[acyl-carrier protein] <=> trans-Hexadec-2-enoyl-[acp] + H2O (R04544, EC 4.2.1.59). Catalysed by 3-hydroxyacyl-[acyl-carrier protein] dehydratase / trans-2-decenoyl-[acyl-carrier protein] isomerase: fabA; 3-hydroxyacyl-[acyl-carrier-protein] dehydratase: fabZ.
28) trans-Hexadec-2-enoyl-[acp] <=> Hexadecanoyl-[acp]. Hexadecanoyl-[acp] + NAD+ <=> trans-Hexadec-2-enoyl-[acp] + NADH + H+ (R04969, EC 1.3.1.9). Catalysed by enoyl-[acyl-carrier protein] reductase / trans-2-enoyl-CoA reductase (NAD+): D0436_14215.

Reaction sequence 2 (genes listed for only part of it):
1) Palmitoyl-CoA <=> trans-Hexadec-2-enoyl-CoA. Palmitoyl-CoA + FAD <=> trans-Hexadec-2-enoyl-CoA + FADH2 (R01279, EC 1.3.99.-). Catalysed by acyl-CoA dehydrogenase: D0436_09740, fadE (D0436_12505).
2) trans-Hexadec-2-enoyl-CoA <=> (S)-3-Hydroxyhexadecanoyl-CoA. (S)-3-Hydroxyhexadecanoyl-CoA <=> trans-Hexadec-2-enoyl-CoA + H2O (R04738, EC 4.2.1.17). Catalysed by 3-hydroxyacyl-CoA dehydrogenase / enoyl-CoA hydratase / 3-hydroxybutyryl-CoA epimerase: fadJ (D0436_08355); 3-hydroxyacyl-CoA dehydrogenase / enoyl-CoA hydratase / 3-hydroxybutyryl-CoA epimerase / enoyl-CoA isomerase: fadB (D0436_00215).
3) (S)-3-Hydroxyhexadecanoyl-CoA <=> 3-Oxopalmitoyl-CoA. (S)-3-Hydroxyhexadecanoyl-CoA + NAD+ <=> 3-Oxopalmitoyl-CoA + NADH + H+ (R04737, EC 1.1.1.35). Catalysed by 3-hydroxyacyl-CoA dehydrogenase / enoyl-CoA hydratase / 3-hydroxybutyryl-CoA epimerase: fadJ; 3-hydroxyacyl-CoA dehydrogenase / enoyl-CoA hydratase / 3-hydroxybutyryl-CoA epimerase / enoyl-CoA isomerase: fadB.
4) 3-Oxopalmitoyl-CoA <=> Tetradecanoyl-CoA + Acetyl-CoA. Tetradecanoyl-CoA + Acetyl-CoA <=> CoA + 3-Oxopalmitoyl-CoA (R03991, EC 2.3.1.16). Catalysed by acetyl-CoA acyltransferase: fadA (D0436_00210), fadI (D0436_08350).
5) Tetradecanoyl-CoA <=> trans-Tetradec-2-enoyl-CoA. Tetradecanoyl-CoA + FAD <=> trans-Tetradec-2-enoyl-CoA + FADH2 (R03990, EC 1.3.99.-). Catalysed by acyl-CoA dehydrogenase: D0436_09740, fadE.
6) trans-Tetradec-2-enoyl-CoA <=> (S)-3-Hydroxytetradecanoyl-CoA. (S)-3-Hydroxytetradecanoyl-CoA <=> trans-Tetradec-2-enoyl-CoA + H2O (R04740, EC 4.2.1.17). Catalysed by 3-hydroxyacyl-CoA dehydrogenase / enoyl-CoA hydratase / 3-hydroxybutyryl-CoA epimerase: fadJ; 3-hydroxyacyl-CoA dehydrogenase / enoyl-CoA hydratase / 3-hydroxybutyryl-CoA epimerase / enoyl-CoA isomerase: fadB.
7) (S)-3-Hydroxytetradecanoyl-CoA <=> 3-Oxotetradecanoyl-CoA. (S)-3-Hydroxytetradecanoyl-CoA + NAD+ <=> 3-Oxotetradecanoyl-CoA + NADH (R04739, EC 1.1.1.35). Catalysed by 3-hydroxyacyl-CoA dehydrogenase / enoyl-CoA hydratase / 3-hydroxybutyryl-CoA epimerase: fadJ; 3-hydroxyacyl-CoA dehydrogenase / enoyl-CoA hydratase / 3-hydroxybutyryl-CoA epimerase / enoyl-CoA isomerase: fadB.
8) 3-Oxotetradecanoyl-CoA <=> Lauroyl-CoA + Acetyl-CoA. Lauroyl-CoA + Acetyl-CoA <=> CoA + 3-Oxotetradecanoyl-CoA (R03858, EC 2.3.1.16). Catalysed by acetyl-CoA acyltransferase: fadA, fadI.
9) Lauroyl-CoA <=> 2-trans-Dodecenoyl-CoA. Lauroyl-CoA + FAD <=> 2-trans-Dodecenoyl-CoA + FADH2 (R03857, EC 1.3.99.-). Catalysed by acyl-CoA dehydrogenase: D0436_09740, fadE.
10) 2-trans-Dodecenoyl-CoA <=> (S)-3-Hydroxydodecanoyl-CoA. (S)-3-Hydroxydodecanoyl-CoA <=> 2-trans-Dodecenoyl-CoA + H2O (R04170, EC 4.2.1.17). Catalysed by 3-hydroxyacyl-CoA dehydrogenase / enoyl-CoA hydratase / 3-hydroxybutyryl-CoA epimerase: fadJ; 3-hydroxyacyl-CoA dehydrogenase / enoyl-CoA hydratase / 3-hydroxybutyryl-CoA epimerase / enoyl-CoA isomerase: fadB.
11) (S)-3-Hydroxydodecanoyl-CoA <=> 3-Oxododecanoyl-CoA. (S)-3-Hydroxydodecanoyl-CoA + NAD+ <=> 3-Oxododecanoyl-CoA + NADH + H+ (R04741, EC 1.1.1.35). Catalysed by 3-hydroxyacyl-CoA dehydrogenase / enoyl-CoA hydratase / 3-hydroxybutyryl-CoA epimerase: fadJ; 3-hydroxyacyl-CoA dehydrogenase / enoyl-CoA hydratase / 3-hydroxybutyryl-CoA epimerase / enoyl-CoA isomerase: fadB.
12) 3-Oxododecanoyl-CoA <=> Decanoyl-CoA + Acetyl-CoA. Decanoyl-CoA + Acetyl-CoA <=> CoA + 3-Oxododecanoyl-CoA (R04742, EC 2.3.1.16). Catalysed by acetyl-CoA acyltransferase: fadA, fadI.
13) Decanoyl-CoA <=> trans-Dec-2-enoyl-CoA. Decanoyl-CoA + FAD <=> trans-Dec-2-enoyl-CoA + FADH2 (R04754, EC 1.3.99.-). Catalysed by acyl-CoA dehydrogenase: D0436_09740, fadE.
14) trans-Dec-2-enoyl-CoA <=> (S)-Hydroxydecanoyl-CoA. (S)-Hydroxydecanoyl-CoA <=> trans-Dec-2-enoyl-CoA + H2O (R04744, EC 4.2.1.17). Catalysed by 3-hydroxyacyl-CoA dehydrogenase / enoyl-CoA hydratase / 3-hydroxybutyryl-CoA epimerase: fadJ; 3-hydroxyacyl-CoA dehydrogenase / enoyl-CoA hydratase / 3-hydroxybutyryl-CoA epimerase / enoyl-CoA isomerase: fadB.
15) (S)-Hydroxydecanoyl-CoA <=> 3-Oxodecanoyl-CoA. Reaction R04743. No gene is listed for this step.
16) 3-Oxodecanoyl-CoA <=> Octanoyl-CoA + Acetyl-CoA. Octanoyl-CoA + Acetyl-CoA <=> CoA + 3-Oxodecanoyl-CoA (R03778, EC 2.3.1.16). Catalysed by acetyl-CoA acyltransferase: fadA, fadI.
17) Octanoyl-CoA <=> trans-Oct-2-enoyl-CoA. Octanoyl-CoA + FAD <=> trans-Oct-2-enoyl-CoA + FADH2 (R03777, EC 1.3.99.-). Catalysed by acyl-CoA dehydrogenase: D0436_09740, fadE.
18) trans-Oct-2-enoyl-CoA <=> (S)-3-Hydroxyoctanoyl-CoA. (S)-3-Hydroxyoctanoyl-CoA <=> trans-Oct-2-enoyl-CoA + H2O (R04746, EC 4.2.1.17). Catalysed by 3-hydroxyacyl-CoA dehydrogenase / enoyl-CoA hydratase / 3-hydroxybutyryl-CoA epimerase: fadJ; 3-hydroxyacyl-CoA dehydrogenase / enoyl-CoA hydratase / 3-hydroxybutyryl-CoA epimerase / enoyl-CoA isomerase: fadB.
19) (S)-3-Hydroxyoctanoyl-CoA <=> 3-Oxooctanoyl-CoA. (S)-3-Hydroxyoctanoyl-CoA + NAD+ <=> 3-Oxooctanoyl-CoA + NADH + H+ (R04745, EC 1.1.1.35). Catalysed by 3-hydroxyacyl-CoA dehydrogenase / enoyl-CoA hydratase / 3-hydroxybutyryl-CoA epimerase: fadJ; 3-hydroxyacyl-CoA dehydrogenase / enoyl-CoA hydratase / 3-hydroxybutyryl-CoA epimerase / enoyl-CoA isomerase: fadB.
20) 3-Oxooctanoyl-CoA <=> Hexanoyl-CoA + Acetyl-CoA. Hexanoyl-CoA + Acetyl-CoA <=> CoA + 3-Oxooctanoyl-CoA (R04747, EC 2.3.1.16). Catalysed by acetyl-CoA acyltransferase: fadA, fadI.
21) Hexanoyl-CoA <=> trans-Hex-2-enoyl-CoA. Hexanoyl-CoA + FAD <=> trans-Hex-2-enoyl-CoA + FADH2 (R04751, EC 1.3.99.-). Catalysed by acyl-CoA dehydrogenase: D0436_09740, fadE.
22) trans-Hex-2-enoyl-CoA <=> (S)-Hydroxyhexanoyl-CoA. (S)-Hydroxyhexanoyl-CoA <=> trans-Hex-2-enoyl-CoA + H2O (R04749, EC 4.2.1.17). Catalysed by 3-hydroxyacyl-CoA dehydrogenase / enoyl-CoA hydratase / 3-hydroxybutyryl-CoA epimerase: fadJ; 3-hydroxyacyl-CoA dehydrogenase / enoyl-CoA hydratase / 3-hydroxybutyryl-CoA epimerase / enoyl-CoA isomerase: fadB.
23) (S)-Hydroxyhexanoyl-CoA <=> 3-Oxohexanoyl-CoA. (S)-Hydroxyhexanoyl-CoA + NAD+ <=> 3-Oxohexanoyl-CoA + NADH + H+ (R04748, EC 1.1.1.35). Catalysed by 3-hydroxyacyl-CoA dehydrogenase / enoyl-CoA hydratase / 3-hydroxybutyryl-CoA epimerase: fadJ; 3-hydroxyacyl-CoA dehydrogenase / enoyl-CoA hydratase / 3-hydroxybutyryl-CoA epimerase / enoyl-CoA isomerase: fadB.
24) 3-Oxohexanoyl-CoA <=> Butanoyl-CoA + Acetyl-CoA. Acetyl-CoA + Butanoyl-CoA <=> CoA + 3-Oxohexanoyl-CoA (R01177, EC 2.3.1.16, 2.3.1.9). Catalysed by acetyl-CoA C-acetyltransferase: D0436_14775; acetyl-CoA acyltransferase: fadA, fadI.
25) Butanoyl-CoA <=> Crotonoyl-CoA. Butanoyl-CoA + FAD <=> FADH2 + Crotonoyl-CoA (R01175, EC 1.3.99.-). Catalysed by acyl-CoA dehydrogenase: D0436_09740, fadE.
26) Crotonoyl-CoA <=> (S)-3-Hydroxybutanoyl-CoA. (S)-3-Hydroxybutanoyl-CoA <=> Crotonoyl-CoA + H2O (R03026, EC 4.2.1.17). Catalysed by 3-hydroxyacyl-CoA dehydrogenase / enoyl-CoA hydratase / 3-hydroxybutyryl-CoA epimerase: fadJ; 3-hydroxyacyl-CoA dehydrogenase / enoyl-CoA hydratase / 3-hydroxybutyryl-CoA epimerase / enoyl-CoA isomerase: fadB.
27) (S)-3-Hydroxybutanoyl-CoA <=> Acetoacetyl-CoA. (S)-3-Hydroxybutanoyl-CoA + NAD+ <=> Acetoacetyl-CoA + NADH + H+ (R01975, EC 1.1.1.35). Catalysed by 3-hydroxyacyl-CoA dehydrogenase / enoyl-CoA hydratase / 3-hydroxybutyryl-CoA epimerase: fadJ; 3-hydroxyacyl-CoA dehydrogenase / enoyl-CoA hydratase / 3-hydroxybutyryl-CoA epimerase / enoyl-CoA isomerase: fadB.
28) Acetoacetyl-CoA <=> Acetyl-CoA. 2 Acetyl-CoA <=> CoA + Acetoacetyl-CoA (R00238, EC 2.3.1.16, 2.3.1.9). Catalysed by acetyl-CoA C-acetyltransferase: D0436_14775; acetyl-CoA acyltransferase: fadA, fadI.

Reaction sequence 3:
1) Acetyl-CoA + Oxaloacetate <=> Citrate. Citrate + CoA <=> Acetyl-CoA + H2O + Oxaloacetate (R00351, EC 2.3.3.1, 2.3.3.5). Catalysed by citrate synthase: D0436_09470; 2-methylcitrate synthase: prpC (D0436_02675).
2) Citrate <=> Isocitrate. Citrate <=> cis-Aconitate + H2O (R01325, EC 4.2.1.3). Catalysed by aconitate hydratase 2 / 2-methylisocitrate dehydratase: acnB (D0436_03025). Then: Isocitrate <=> cis-Aconitate + H2O (R01900, EC 4.2.1.3). Catalysed by aconitate hydratase 2 / 2-methylisocitrate dehydratase: acnB. Alternatively: Citrate <=> Isocitrate (R01324, EC 4.2.1.3). Catalysed by aconitate hydratase 2 / 2-methylisocitrate dehydratase: acnB.
3) Isocitrate <=> 2-Oxoglutarate. Isocitrate + NADP+ <=> Oxalosuccinate + NADPH + H+ (R01899, EC 1.1.1.42). Catalysed by isocitrate dehydrogenase: D0436_11655. Then: Oxalosuccinate <=> 2-Oxoglutarate + CO2 (R00268, EC 1.1.1.42). Catalysed by isocitrate dehydrogenase: D0436_11655. Alternatively: Isocitrate + NADP+ <=> 2-Oxoglutarate + CO2 + NADPH + H+ (R00267, EC 1.1.1.42). Catalysed by isocitrate dehydrogenase: D0436_11655. Alternatively: Isocitrate + NAD+ <=> 2-Oxoglutarate + CO2 + NADH + H+ (R00709, EC 1.1.1.41). Catalysed by isocitrate dehydrogenase (NAD+): D0436_15365.
4) 2-Oxoglutarate + Enzyme N6-(lipoyl)lysine => [Dihydrolipoyllysine-residue succinyltransferase] S-succinyldihydrolipoyllysine. 2-Oxoglutarate + Thiamin diphosphate <=> 3-Carboxy-1-hydroxypropyl-ThPP + CO2 (R00621, EC 1.2.4.2). Catalysed by 2-oxoglutarate dehydrogenase E1 component: sucA (D0436_09495). Then: 3-Carboxy-1-hydroxypropyl-ThPP + Enzyme N6-(lipoyl)lysine <=> [Dihydrolipoyllysine-residue succinyltransferase] S-succinyldihydrolipoyllysine + Thiamin diphosphate (R03316, EC 1.2.4.2). Catalysed by 2-oxoglutarate dehydrogenase E1 component: sucA. Alternatively: 2-Oxoglutarate + Enzyme N6-(lipoyl)lysine <=> [Dihydrolipoyllysine-residue succinyltransferase] S-succinyldihydrolipoyllysine + CO2 (R01700, EC 1.2.4.2). Catalysed by 2-oxoglutarate dehydrogenase E1 component: sucA.
5) [Dihydrolipoyllysine-residue succinyltransferase] S-succinyldihydrolipoyllysine => Succinyl-CoA + Enzyme N6-(dihydrolipoyl)lysine. Succinyl-CoA + Enzyme N6-(dihydrolipoyl)lysine <=> CoA + [Dihydrolipoyllysine-residue succinyltransferase] S-succinyldihydrolipoyllysine (R02570, EC 2.3.1.61). Catalysed by 2-oxoglutarate dehydrogenase E2 component (dihydrolipoamide succinyltransferase): odhB (D0436_09500).
6) Enzyme N6-(dihydrolipoyl)lysine <=> Enzyme N6-(lipoyl)lysine. Enzyme N6-(dihydrolipoyl)lysine + NAD+ <=> Enzyme N6-(lipoyl)lysine + NADH + H+ (R07618, EC 1.8.1.4). Catalysed by dihydrolipoyl dehydrogenase: lpdA (D0436_02995).
7) Succinyl-CoA <=> Succinate. ATP + Succinate + CoA <=> ADP + Orthophosphate + Succinyl-CoA (R00405, EC 6.2.1.5). Catalysed by succinyl-CoA synthetase alpha subunit: sucD (D0436_09510); succinyl-CoA synthetase beta subunit: sucC (D0436_09505).
8) Succinate <=> Fumarate. Quinone + Succinate <=> Hydroquinone + Fumarate (R02164, EC 1.3.5.1). Catalysed by succinate dehydrogenase flavoprotein subunit: D0436_02860; succinate dehydrogenase flavoprotein subunit: sdhA (D0436_09485); succinate dehydrogenase iron-sulfur subunit: D0436_09490; succinate dehydrogenase cytochrome b subunit: sdhC (D0436_09475); succinate dehydrogenase membrane anchor subunit: sdhD (D0436_09480); succinate dehydrogenase iron-sulfur subunit: D0436_02865; succinate dehydrogenase subunit C: D0436_02850, D0436_02855.
9) Fumarate <=> (S)-Malate. (S)-Malate <=> Fumarate + H2O (R01082, EC 4.2.1.2). Catalysed by fumarate hydratase, class I: D0436_12350.
10) (S)-Malate <=> Oxaloacetate. (S)-Malate + NAD+ <=> Oxaloacetate + NADH + H+ (R00342, EC 1.1.1.37). Catalysed by malate dehydrogenase: mdh (D0436_04570).

Reaction sequence 4 (genes listed for only part of it):
1) GTP <=> Formamidopyrimidine nucleoside triphosphate. GTP + H2O <=> Formamidopyrimidine nucleoside triphosphate (R00428, EC 3.5.4.16). Catalysed by GTP cyclohydrolase IA: folE (D0436_20275).
2) Formamidopyrimidine nucleoside triphosphate <=> 2,5-Diaminopyrimidine nucleoside triphosphate. Formamidopyrimidine nucleoside triphosphate + H2O <=> 2,5-Diaminopyrimidine nucleoside triphosphate + Formate (R05046, EC 3.5.4.16). Catalysed by GTP cyclohydrolase IA: folE.
3) 2,5-Diaminopyrimidine nucleoside triphosphate <=> 2,5-Diamino-6-(5'-triphosphoryl-3',4'-trihydroxy-2'-oxopentyl)-amino-4-oxopyrimidine (R05048, EC 3.5.4.16). Catalysed by GTP cyclohydrolase IA: folE.
4) 2,5-Diamino-6-(5'-triphosphoryl-3',4'-trihydroxy-2'-oxopentyl)-amino-4-oxopyrimidine <=> 7,8-Dihydroneopterin 3'-triphosphate. 7,8-Dihydroneopterin 3'-triphosphate + H2O <=> 2,5-Diamino-6-(5'-triphosphoryl-3',4'-trihydroxy-2'-oxopentyl)-amino-4-oxopyrimidine (R04639, EC 3.5.4.16). Catalysed by GTP cyclohydrolase IA: folE.
5) 7,8-Dihydroneopterin 3'-triphosphate <=> Dihydroneopterin phosphate. Reaction R04638. No gene is listed for this step.
6) Dihydroneopterin phosphate <=> 7,8-Dihydroneopterin. Reaction R04621. No gene is listed for this step.
  Alternative to steps 5-6: 7,8-Dihydroneopterin 3'-triphosphate <=> 7,8-Dihydroneopterin. 7,8-Dihydroneopterin 3'-triphosphate + 3 H2O <=> 7,8-Dihydroneopterin + 3 Orthophosphate (R04620, EC 3.1.3.1). Catalysed by alkaline phosphatase: D0436_04415, D0436_04420, D0436_18690; alkaline phosphatase D: D0436_04730.
7) 7,8-Dihydroneopterin <=> 6-(Hydroxymethyl)-7,8-dihydropterin. 7,8-Dihydroneopterin <=> Glycolaldehyde + 6-(Hydroxymethyl)-7,8-dihydropterin (R03504, EC 4.1.2.25). Catalysed by 7,8-dihydroneopterin aldolase/epimerase/oxygenase: folB (D0436_16320).
8) 6-(Hydroxymethyl)-7,8-dihydropterin <=> 6-Hydroxymethyl-7,8-dihydropterin diphosphate. ATP + 6-(Hydroxymethyl)-7,8-dihydropterin <=> AMP + 6-Hydroxymethyl-7,8-dihydropterin diphosphate (R03503, EC 2.7.6.3). Catalysed by 2-amino-4-hydroxy-6-hydroxymethyldihydropteridine diphosphokinase: folK (D0436_16315), folK (D0436_18490).
9) From the product of step 7: 6-(Hydroxymethyl)-7,8-dihydropterin <=> Dihydropteroate. 6-(Hydroxymethyl)-7,8-dihydropterin + 4-Aminobenzoate <=> Dihydropteroate + H2O (R03066, EC 2.5.1.15). Catalysed by dihydropteroate synthase: folP (D0436_06630).
10) From the product of step 8: 6-Hydroxymethyl-7,8-dihydropterin diphosphate <=> Dihydropteroate. 6-Hydroxymethyl-7,8-dihydropterin diphosphate + 4-Aminobenzoate <=> Diphosphate + Dihydropteroate (R03067, EC 2.5.1.15). Catalysed by dihydropteroate synthase: folP.
11) Dihydropteroate <=> Dihydrofolate. ATP + Dihydropteroate + L-Glutamate <=> ADP + Orthophosphate + Dihydrofolate (R02237, EC 6.3.2.12, 6.3.2.17). Catalysed by dihydrofolate synthase / folylpolyglutamate synthase: folC (D0436_08460).
12) Dihydrofolate <=> Tetrahydrofolate. Tetrahydrofolate + NAD+ <=> Dihydrofolate + NADH + H+ (R00936, EC 1.5.1.3). Catalysed by dihydrofolate reductase: folA (D0436_17465); dihydromonapterin reductase / dihydrofolate reductase: folM (D0436_04580). Alternatively: Tetrahydrofolate + NADP+ <=> Dihydrofolate + NADPH + H+ (R00939, EC 1.5.1.3). Catalysed by dihydrofolate reductase: folA; dihydromonapterin reductase / dihydrofolate reductase: folM.

Reaction sequence 5:
1) 5-Phospho-alpha-D-ribose 1-diphosphate + L-Glutamine <=> 5-Phosphoribosylamine. 5-Phosphoribosylamine + Diphosphate + L-Glutamate <=> L-Glutamine + 5-Phospho-alpha-D-ribose 1-diphosphate + H2O (R01072, EC 2.4.2.14). Catalysed by amidophosphoribosyltransferase: purF (D0436_08475).
2) 5-Phosphoribosylamine <=> 5'-Phosphoribosylglycinamide. ATP + 5-Phosphoribosylamine + Glycine <=> ADP + Orthophosphate + 5'-Phosphoribosylglycinamide (R04144, EC 6.3.4.13). Catalysed by phosphoribosylamine---glycine ligase: purD (D0436_03065).
3) 5'-Phosphoribosylglycinamide <=> 5'-Phosphoribosyl-N-formylglycinamide. 10-Formyltetrahydrofolate + 5'-Phosphoribosylglycinamide <=> Tetrahydrofolate + 5'-Phosphoribosyl-N-formylglycinamide (R04325, EC 2.1.2.2). Catalysed by phosphoribosylglycinamide formyltransferase 1: purN (D0436_13585). Alternatively: Formate + ATP + 5'-Phosphoribosylglycinamide <=> ADP + Orthophosphate + 5'-Phosphoribosyl-N-formylglycinamide (R06974, EC 6.3.1.21). Catalysed by phosphoribosylglycinamide formyltransferase 2: purT (D0436_17370).
4) 5'-Phosphoribosyl-N-formylglycinamide <=> 2-(Formamido)-N1-(5'-phosphoribosyl)acetamidine. ATP + 5'-Phosphoribosyl-N-formylglycinamide + L-Glutamine + H2O <=> ADP + Orthophosphate + 2-(Formamido)-N1-(5'-phosphoribosyl)acetamidine + L-Glutamate (R04463, EC 6.3.5.3). Catalysed by phosphoribosylformylglycinamidine synthase: purL (D0436_07385).
5) 2-(Formamido)-N1-(5'-phosphoribosyl)acetamidine <=> Aminoimidazole ribotide. ATP + 2-(Formamido)-N1-(5'-phosphoribosyl)acetamidine <=> ADP + Orthophosphate + Aminoimidazole ribotide (R04208, EC 6.3.3.1). Catalysed by phosphoribosylformylglycinamidine cyclo-ligase: purM (D0436_13580).
6) Aminoimidazole ribotide <=> 5-Carboxyamino-1-(5-phospho-D-ribosyl)imidazole. ATP + Aminoimidazole ribotide + HCO3- <=> ADP + Orthophosphate + 5-Carboxyamino-1-(5-phospho-D-ribosyl)imidazole (R07404, EC 6.3.4.18). Catalysed by 5-(carboxyamino)imidazole ribonucleotide synthase: purK (D0436_17140).
7) 5-Carboxyamino-1-(5-phospho-D-ribosyl)imidazole <=> 1-(5-Phospho-D-ribosyl)-5-amino-4-imidazolecarboxylate (R07405, EC 5.4.99.18). Catalysed by 5-(carboxyamino)imidazole ribonucleotide mutase: purE (D0436_17135).
8) 1-(5-Phospho-D-ribosyl)-5-amino-4-imidazolecarboxylate <=> 1-(5'-Phosphoribosyl)-5-amino-4-(N-succinocarboxamide)-imidazole. ATP + 1-(5-Phospho-D-ribosyl)-5-amino-4-imidazolecarboxylate + L-Aspartate <=> ADP + Orthophosphate + 1-(5'-Phosphoribosyl)-5-amino-4-(N-succinocarboxamide)-imidazole (R04591, EC 6.3.2.6). Catalysed by phosphoribosylaminoimidazole-succinocarboxamide synthase: D0436_19430.
9) 1-(5'-Phosphoribosyl)-5-amino-4-(N-succinocarboxamide)-imidazole <=> 1-(5'-Phosphoribosyl)-5-amino-4-imidazolecarboxamide. 1-(5'-Phosphoribosyl)-5-amino-4-(N-succinocarboxamide)-imidazole <=> Fumarate + 1-(5'-Phosphoribosyl)-5-amino-4-imidazolecarboxamide (R04559, EC 4.3.2.2). Catalysed by adenylosuccinate lyase: purB (D0436_11680).
10) 1-(5'-Phosphoribosyl)-5-amino-4-imidazolecarboxamide <=> 1-(5'-Phosphoribosyl)-5-formamido-4-imidazolecarboxamide. 10-Formyltetrahydrofolate + 1-(5'-Phosphoribosyl)-5-amino-4-imidazolecarboxamide <=> Tetrahydrofolate + 1-(5'-Phosphoribosyl)-5-formamido-4-imidazolecarboxamide (R04560, EC 2.1.2.3). Catalysed by phosphoribosylaminoimidazolecarboxamide formyltransferase / IMP cyclohydrolase: purH (D0436_03070).
11) 1-(5'-Phosphoribosyl)-5-formamido-4-imidazolecarboxamide <=> IMP. IMP + H2O <=> 1-(5'-Phosphoribosyl)-5-formamido-4-imidazolecarboxamide (R01127, EC 3.5.4.10). Catalysed by phosphoribosylaminoimidazolecarboxamide formyltransferase / IMP cyclohydrolase: purH.

Reaction sequence 6:
1) beta-D-Glucose 6-phosphate <=> D-Glucono-1,5-lactone 6-phosphate. beta-D-Glucose 6-phosphate + NADP+ <=> D-Glucono-1,5-lactone 6-phosphate + NADPH + H+ (R02736, EC 1.1.1.363, 1.1.1.49). Catalysed by glucose-6-phosphate 1-dehydrogenase: zwf (D0436_09755). Alternatively: beta-D-Glucose 6-phosphate + NAD+ <=> D-Glucono-1,5-lactone 6-phosphate + NADH + H+ (R10907, EC 1.1.1.363). Catalysed by glucose-6-phosphate 1-dehydrogenase: zwf.
2) D-Glucono-1,5-lactone 6-phosphate <=> 6-Phospho-D-gluconate. D-Glucono-1,5-lactone 6-phosphate + H2O <=> 6-Phospho-D-gluconate (R02035, EC 3.1.1.31). Catalysed by 6-phosphogluconolactonase: pgl (D0436_09760).
3) 6-Phospho-D-gluconate <=> D-Ribulose 5-phosphate. 6-Phospho-D-gluconate + NADP+ <=> D-Ribulose 5-phosphate + CO2 + NADPH + H+ (R01528, EC 1.1.1.44). Catalysed by 6-phosphogluconate dehydrogenase: gndA (D0436_09370). Alternatively: 6-Phospho-D-gluconate + NAD+ <=> D-Ribulose 5-phosphate + CO2 + NADH + H+ (R10221, EC 1.1.1.343). Catalysed by 6-phosphogluconate dehydrogenase: gndA.
4) D-Ribulose 5-phosphate <=> D-Xylulose 5-phosphate (R01529, EC 5.1.3.1). Catalysed by ribulose-phosphate 3-epimerase: rpe (D0436_01625).
5) From the product of step 3: D-Ribulose 5-phosphate <=> D-Ribose 5-phosphate. D-Ribose 5-phosphate <=> D-Ribulose 5-phosphate (R01056, EC 5.3.1.6). Catalysed by ribose 5-phosphate isomerase A: rpiA (D0436_06360).
6) D-Ribose 5-phosphate + D-Xylulose 5-phosphate <=> Sedoheptulose 7-phosphate + D-Glyceraldehyde 3-phosphate. Sedoheptulose 7-phosphate + D-Glyceraldehyde 3-phosphate <=> D-Ribose 5-phosphate + D-Xylulose 5-phosphate (R01641, EC 2.2.1.1). Catalysed by transketolase: tkt (D0436_18185).
7) Sedoheptulose 7-phosphate + D-Glyceraldehyde 3-phosphate <=> D-Erythrose 4-phosphate + D-Fructose 6-phosphate (R08575, EC 2.2.1.2). Catalysed by transaldolase: tal (D0436_17095).

The pathway described above: Metabolic pathways - Shewanella decolorationis
KEGG pathway sdeo01100
Class: Pathway map
